A KEGG organism pathway
Organism: Leadbettera azotonutricia (Prokaryotes > Bacteria > Spirochaetota > Leadbettera)
Genes are placed on KEGG's reference pathway by orthology. The organism may not use every step.

Reaction sequence 1:
1. UMP <=> UDP. ATP + UMP <=> ADP + UDP (R00158, EC 2.7.4.22). Catalysed by uridylate kinase: TREAZ_0774.
2. UDP <=> UTP. ATP + UDP <=> ADP + UTP (R00156, EC 2.7.4.6). Catalysed by nucleoside-diphosphate kinase: TREAZ_2194.
3. UTP => CTP. ATP + UTP + Ammonia <=> ADP + Orthophosphate + CTP (R00571, EC 6.3.4.2). Catalysed by CTP synthase: pyrG (TREAZ_1875). Alternatively: ATP + UTP + L-Glutamine + H2O <=> ADP + Orthophosphate + CTP + L-Glutamate (R00573, EC 6.3.4.2). Catalysed by CTP synthase: pyrG.
4. CTP <=> CDP. ATP + CDP <=> ADP + CTP (R00570, EC 2.7.4.6). Catalysed by nucleoside-diphosphate kinase: TREAZ_2194.

Reaction sequence 2:
1. IMP => N6-(1,2-Dicarboxyethyl)-AMP. GTP + IMP + L-Aspartate <=> GDP + Orthophosphate + N6-(1,2-Dicarboxyethyl)-AMP (R01135, EC 6.3.4.4). Catalysed by adenylosuccinate synthase: purA (TREAZ_1565).
2. N6-(1,2-Dicarboxyethyl)-AMP => AMP. N6-(1,2-Dicarboxyethyl)-AMP <=> Fumarate + AMP (R01083, EC 4.3.2.2). Catalysed by adenylosuccinate lyase: TREAZ_1568.
3. AMP => ADP. ATP + AMP <=> 2 ADP (R00127, EC 2.7.4.3). Catalysed by adenylate kinase: TREAZ_1365.
4. ADP => ATP. ATP + NDP <=> ADP + Nucleoside triphosphate (R00331, EC 2.7.4.6). Catalysed by nucleoside-diphosphate kinase: TREAZ_2194.

Reaction sequence 3:
1. Tetrahydrofolate => 5,10-Methylenetetrahydrofolate. 5,10-Methylenetetrahydrofolate + Glycine + H2O <=> Tetrahydrofolate + L-Serine (R00945, EC 2.1.2.1). Catalysed by glycine hydroxymethyltransferase: glyA (TREAZ_2040).
2. 5,10-Methylenetetrahydrofolate <=> 5,10-Methenyltetrahydrofolate. 5,10-Methylenetetrahydrofolate + NADP+ <=> 5,10-Methenyltetrahydrofolate + NADPH (R01220, EC 1.5.1.5). Catalysed by methylenetetrahydrofolate dehydrogenase (NADP+) / methenyltetrahydrofolate cyclohydrolase: TREAZ_3328.
3. 5,10-Methenyltetrahydrofolate <=> 10-Formyltetrahydrofolate. 5,10-Methenyltetrahydrofolate + H2O <=> 10-Formyltetrahydrofolate + H+ (R01655, EC 3.5.4.9). Catalysed by methylenetetrahydrofolate dehydrogenase (NADP+) / methenyltetrahydrofolate cyclohydrolase: TREAZ_3328.
4. 10-Formyltetrahydrofolate => Tetrahydrofolate. Tetrahydrofolate + Formate + ATP <=> ADP + Orthophosphate + 10-Formyltetrahydrofolate (R00943, EC 6.3.4.3). Catalysed by formate--tetrahydrofolate ligase: fhs (TREAZ_1389).

Reaction sequence 4 (genes listed for only part of it):
1. Sulfur-carrier protein => Adenylyl-[sulfur-carrier protein]. Reaction R07459. No gene is listed for this step.
2. Adenylyl-[sulfur-carrier protein] => Thiocarboxy-[sulfur-carrier protein]. [Enzyme]-S-sulfanylcysteine + Adenylyl-[sulfur-carrier protein] + Reduced acceptor <=> AMP + Thiocarboxy-[sulfur-carrier protein] + [Enzyme]-cysteine + Acceptor (R07461, EC 2.8.1.4). Catalysed by tRNA uracil 4-sulfurtransferase: thiI (TREAZ_0458).
3. New starting compound: L-Tyrosine => Iminoglycine. L-Tyrosine + S-Adenosyl-L-methionine + Reduced acceptor <=> Iminoglycine + 4-Cresol + 5'-Deoxyadenosine + L-Methionine + Acceptor (R10246, EC 4.1.99.19). Catalysed by 2-iminoacetate synthase: thiH (TREAZ_2036), TREAZ_2977.
4. 1-Deoxy-D-xylulose 5-phosphate + Iminoglycine + Thiocarboxy-[sulfur-carrier protein] => 2-[(2R,5Z)-2-Carboxy-4-methylthiazol-5(2H)-ylidene]ethyl phosphate. 1-Deoxy-D-xylulose 5-phosphate + Iminoglycine + Thiocarboxy-[sulfur-carrier protein] <=> 2-[(2R,5Z)-2-Carboxy-4-methylthiazol-5(2H)-ylidene]ethyl phosphate + Sulfur-carrier protein + 2 H2O (R10247, EC 2.8.1.10). Catalysed by thiazole synthase: thiG (TREAZ_2035).
5. 2-[(2R,5Z)-2-Carboxy-4-methylthiazol-5(2H)-ylidene]ethyl phosphate <=> 2-(2-Carboxy-4-methylthiazol-5-yl)ethyl phosphate (R09977, EC 5.3.99.10). Catalysed by thiazole tautomerase (transcriptional regulator TenI): TREAZ_2037.
6. New starting compound: Aminoimidazole ribotide => 4-Amino-2-methyl-5-(phosphooxymethyl)pyrimidine. Reaction R03472. No gene is listed for this step.
7. 4-Amino-2-methyl-5-(phosphooxymethyl)pyrimidine => 4-Amino-5-hydroxymethyl-2-methylpyrimidine diphosphate. ATP + 4-Amino-2-methyl-5-(phosphooxymethyl)pyrimidine <=> ADP + 4-Amino-5-hydroxymethyl-2-methylpyrimidine diphosphate (R04509, EC 2.7.4.7). Catalysed by hydroxymethylpyrimidine/phosphomethylpyrimidine kinase: thiD_2 (TREAZ_3626).
8. 4-Amino-5-hydroxymethyl-2-methylpyrimidine diphosphate + 2-(2-Carboxy-4-methylthiazol-5-yl)ethyl phosphate => Thiamin monophosphate. 4-Amino-5-hydroxymethyl-2-methylpyrimidine diphosphate + 2-(2-Carboxy-4-methylthiazol-5-yl)ethyl phosphate <=> Thiamin monophosphate + Diphosphate + CO2 (R10712, EC 2.5.1.3). Catalysed by thiamine-phosphate pyrophosphorylase: thiE (TREAZ_3009).
9. Thiamin monophosphate => Thiamin diphosphate. Reaction R00617. No gene is listed for this step.

Reaction sequence 5 (genes listed for only part of it):
1. Malonyl-[acyl-carrier protein] => Malonyl-[acp] methyl ester. Reaction R09543. No gene is listed for this step.
2. Malonyl-[acp] methyl ester => 3-Ketoglutaryl-[acp] methyl ester. Malonyl-[acp] methyl ester + Malonyl-[acyl-carrier protein] <=> 3-Ketoglutaryl-[acp] methyl ester + CO2 + Acyl-carrier protein (R10115, EC 2.3.1.179). Catalysed by 3-oxoacyl-[acyl-carrier-protein] synthase II: fabF (TREAZ_1222).
3. 3-Ketoglutaryl-[acp] methyl ester => 3-Hydroxyglutaryl-[acp] methyl ester. 3-Ketoglutaryl-[acp] methyl ester + NADPH + H+ <=> 3-Hydroxyglutaryl-[acp] methyl ester + NADP+ (R10116, EC 1.1.1.100). Catalysed by 3-oxoacyl-[acyl-carrier protein] reductase: fabG_2 (TREAZ_1221), TREAZ_2045, TREAZ_2706.
4. 3-Hydroxyglutaryl-[acp] methyl ester => Enoylglutaryl-[acp] methyl ester. 3-Hydroxyglutaryl-[acp] methyl ester <=> Enoylglutaryl-[acp] methyl ester + H2O (R10117, EC 4.2.1.59). Catalysed by 3-hydroxyacyl-[acyl-carrier-protein] dehydratase: TREAZ_1223.
5. Enoylglutaryl-[acp] methyl ester => Glutaryl-[acp] methyl ester. Reaction R10118. No gene is listed for this step.
6. Glutaryl-[acp] methyl ester => 3-Ketopimeloyl-[acp] methyl ester. Glutaryl-[acp] methyl ester + Malonyl-[acyl-carrier protein] <=> 3-Ketopimeloyl-[acp] methyl ester + CO2 + Acyl-carrier protein (R10119, EC 2.3.1.179). Catalysed by 3-oxoacyl-[acyl-carrier-protein] synthase II: fabF.
7. 3-Ketopimeloyl-[acp] methyl ester => 3-Hydroxypimeloyl-[acp] methyl ester. 3-Ketopimeloyl-[acp] methyl ester + NADPH + H+ <=> 3-Hydroxypimeloyl-[acp] methyl ester + NADP+ (R10120, EC 1.1.1.100). Catalysed by 3-oxoacyl-[acyl-carrier protein] reductase: fabG_2, TREAZ_2045, TREAZ_2706.
8. 3-Hydroxypimeloyl-[acp] methyl ester => Enoylpimeloyl-[acp] methyl ester. 3-Hydroxypimeloyl-[acp] methyl ester <=> Enoylpimeloyl-[acp] methyl ester + H2O (R10121, EC 4.2.1.59). Catalysed by 3-hydroxyacyl-[acyl-carrier-protein] dehydratase: TREAZ_1223.
9. Enoylpimeloyl-[acp] methyl ester => Pimeloyl-[acyl-carrier protein] methyl ester. Reaction R10122. No gene is listed for this step.
10. Pimeloyl-[acyl-carrier protein] methyl ester => Pimeloyl-[acyl-carrier protein]. Reaction R09725. No gene is listed for this step.

Reaction sequence 6 (genes listed for only part of it):
1. L-Glutamine => Carbamoyl phosphate. Reaction R00575. No gene is listed for this step.
2. Carbamoyl phosphate => N-Carbamoyl-L-aspartate. Carbamoyl phosphate + L-Aspartate <=> Orthophosphate + N-Carbamoyl-L-aspartate (R01397, EC 2.1.3.2). Catalysed by aspartate carbamoyltransferase catalytic subunit: pyrB (TREAZ_2116); aspartate carbamoyltransferase regulatory subunit: TREAZ_2117.
3. N-Carbamoyl-L-aspartate => (S)-Dihydroorotate. (S)-Dihydroorotate + H2O <=> N-Carbamoyl-L-aspartate (R01993, EC 3.5.2.3). Catalysed by dihydroorotase: TREAZ_2118.
4. (S)-Dihydroorotate => Orotate. (S)-Dihydroorotate + NAD+ <=> Orotate + H+ + NADH (R01869, EC 1.3.1.14). Catalysed by dihydroorotate dehydrogenase electron transfer subunit: TREAZ_2124; dihydroorotate dehydrogenase (NAD+) catalytic subunit: TREAZ_2125.
5. Orotate + 5-Phospho-alpha-D-ribose 1-diphosphate => Orotidine 5'-phosphate. Orotidine 5'-phosphate + Diphosphate <=> Orotate + 5-Phospho-alpha-D-ribose 1-diphosphate (R01870, EC 2.4.2.10). Catalysed by orotate phosphoribosyltransferase: pyrE (TREAZ_2126).
6. Orotidine 5'-phosphate => UMP. Orotidine 5'-phosphate <=> UMP + CO2 (R00965, EC 4.1.1.23). Catalysed by orotidine-5'-phosphate decarboxylase: pyrF (TREAZ_2121).

Reaction sequence 7 (genes listed for only part of it):
1. Pantothenate => D-4'-Phosphopantothenate. ATP + Pantothenate <=> ADP + D-4'-Phosphopantothenate (R03018, EC 2.7.1.33). Catalysed by type II pantothenate kinase: TREAZ_2210.
2. D-4'-Phosphopantothenate => (R)-4'-Phosphopantothenoyl-L-cysteine. Reaction R04230 or R04231. No gene is listed for this step.
3. (R)-4'-Phosphopantothenoyl-L-cysteine => Pantetheine 4'-phosphate. Reaction R03269. No gene is listed for this step.
4. Pantetheine 4'-phosphate => Dephospho-CoA. ATP + Pantetheine 4'-phosphate <=> Diphosphate + Dephospho-CoA (R03035, EC 2.7.7.3). Catalysed by pantetheine-phosphate adenylyltransferase: coaD (TREAZ_3322).
5. Dephospho-CoA => CoA. ATP + Dephospho-CoA <=> ADP + CoA (R00130, EC 2.7.1.24). Catalysed by dephospho-CoA kinase: coaE (TREAZ_2240).

Reaction sequence 8 (genes listed for only part of it):
1. Octanoyl-[acp] => [Lipoyl-carrier protein E2]-N6-octanoyl-L-lysine. Reaction R12427. No gene is listed for this step.
2. [Lipoyl-carrier protein E2]-N6-octanoyl-L-lysine => Enzyme N6-(dihydrolipoyl)lysine. [Lipoyl-carrier protein E2]-N6-octanoyl-L-lysine + [Fe-S] cluster scaffold protein carrying a [4Fe-4S]2+ cluster + 2 S-Adenosyl-L-methionine + 2 Reduced [2Fe-2S] ferredoxin + 8 H+ <=> Enzyme N6-(dihydrolipoyl)lysine + [Fe-S] cluster scaffold protein + 2 Hydrogen sulfide + 4 Fe2+ + 2 L-Methionine + 2 5'-Deoxyadenosine + 2 Oxidized [2Fe-2S] ferredoxin (R12423, EC 2.8.1.8). Catalysed by lipoyl synthase: lipA (TREAZ_0931).
3. From the substrate of step 1: Octanoyl-[acp] => [Glycine cleavage system H]-N6-octanoyl-L-lysine. Reaction R12428. No gene is listed for this step.
4. [Glycine cleavage system H]-N6-octanoyl-L-lysine => Dihydrolipoylprotein. [Glycine cleavage system H]-N6-octanoyl-L-lysine + [Fe-S] cluster scaffold protein carrying a [4Fe-4S]2+ cluster + 2 S-Adenosyl-L-methionine + 2 Reduced [2Fe-2S] ferredoxin + 8 H+ <=> Dihydrolipoylprotein + [Fe-S] cluster scaffold protein + 2 Hydrogen sulfide + 4 Fe2+ + 2 L-Methionine + 2 5'-Deoxyadenosine + 2 Oxidized [2Fe-2S] ferredoxin (R12424, EC 2.8.1.8). Catalysed by lipoyl synthase: lipA.

Further reactions:
  Uroporphyrinogen III => Precorrin 2. 2 S-Adenosyl-L-methionine + Uroporphyrinogen III <=> 2 S-Adenosyl-L-homocysteine + Precorrin 2 (R03194, EC 2.1.1.107). Catalysed by uroporphyrinogen III methyltransferase / synthase: TREAZ_1743.
  Precorrin 2 => Sirohydrochlorin. Precorrin 2 + NAD+ <=> Sirohydrochlorin + NADH + H+ (R03947, EC 1.3.1.76). Catalysed by precorrin-2 dehydrogenase: TREAZ_1740.
  L-Glutamate => L-Glutamyl-tRNA(Glu). tRNA(Glu) + L-Glutamate + ATP <=> L-Glutamyl-tRNA(Glu) + Diphosphate + AMP (R05578, EC 6.1.1.17). Catalysed by glutamyl-tRNA synthetase: gltX (TREAZ_0237).
  Porphobilinogen => Hydroxymethylbilane. 4 Porphobilinogen + H2O <=> Hydroxymethylbilane + 4 Ammonia (R00084, EC 2.5.1.61). Catalysed by hydroxymethylbilane synthase: hemC (TREAZ_1741).
  Hydroxymethylbilane => Uroporphyrinogen III. Hydroxymethylbilane <=> Uroporphyrinogen III + H2O (R03165, EC 4.2.1.75). Catalysed by uroporphyrinogen III methyltransferase / synthase: TREAZ_1743.
  Uroporphyrinogen III => Coproporphyrinogen III. Uroporphyrinogen III <=> Coproporphyrinogen III + 4 CO2 (R03197, EC 4.1.1.37). Catalysed by uroporphyrinogen decarboxylase: TREAZ_0027, TREAZ_1653, TREAZ_2086, TREAZ_2323, TREAZ_2569, TREAZ_2765, TREAZ_2872, TREAZ_3393, TREAZ_3613.
  5-Amino-6-(5'-phospho-D-ribitylamino)uracil => 5-Amino-6-(1-D-ribitylamino)uracil. 5-Amino-6-(5'-phospho-D-ribitylamino)uracil + H2O <=> 5-Amino-6-(1-D-ribitylamino)uracil + Orthophosphate (R07280, EC 3.1.3.104). Catalysed by 5-amino-6-(5-phospho-D-ribitylamino)uracil phosphatase: TREAZ_2546.
  Riboflavin => FMN. ATP + Riboflavin <=> ADP + FMN (R00549, EC 2.7.1.26). Catalysed by riboflavin kinase / FMN adenylyltransferase: TREAZ_2903.
  FMN => FAD. ATP + FMN <=> Diphosphate + FAD (R00161, EC 2.7.7.2). Catalysed by riboflavin kinase / FMN adenylyltransferase: TREAZ_2903.
  4-Hydroxybenzoate + all-trans-Polyprenyl diphosphate => 4-Hydroxy-3-polyprenylbenzoate. all-trans-Polyprenyl diphosphate + 4-Hydroxybenzoate <=> 4-Hydroxy-3-polyprenylbenzoate + Diphosphate (R05000, EC 2.5.1.39). Catalysed by 4-hydroxybenzoate polyprenyltransferase: TREAZ_2927.
  4-Hydroxy-3-polyprenylbenzoate => 2-Polyprenylphenol. 2-Polyprenylphenol + CO2 <=> 4-Hydroxy-3-polyprenylbenzoate (R04985, EC 4.1.1.98). Catalysed by 4-hydroxy-3-polyprenylbenzoate decarboxylase: ubiD (TREAZ_2928); flavin prenyltransferase: TREAZ_2926.
  Adenosyl cobinamide => Adenosyl cobinamide phosphate. Adenosyl cobinamide + ATP <=> Adenosyl cobinamide phosphate + ADP (R05221, EC 2.7.1.156). Catalysed by adenosylcobinamide kinase / adenosylcobinamide-phosphate guanylyltransferase: TREAZ_2261.
  Adenosyl cobinamide => Adenosyl cobinamide phosphate. Adenosyl cobinamide + GTP <=> Adenosyl cobinamide phosphate + GDP (R06558, EC 2.7.1.156). Catalysed by adenosylcobinamide kinase / adenosylcobinamide-phosphate guanylyltransferase: TREAZ_2261.
  Adenosyl cobinamide phosphate => Adenosine-GDP-cobinamide. Adenosyl cobinamide phosphate + GTP <=> Adenosine-GDP-cobinamide + Diphosphate (R05222, EC 2.7.7.62). Catalysed by adenosylcobinamide kinase / adenosylcobinamide-phosphate guanylyltransferase: TREAZ_2261.
  Dimethylbenzimidazole => N1-(5-Phospho-alpha-D-ribosyl)-5,6-dimethylbenzimidazole. Nicotinate D-ribonucleotide + Dimethylbenzimidazole <=> Nicotinate + N1-(5-Phospho-alpha-D-ribosyl)-5,6-dimethylbenzimidazole + H+ (R04148, EC 2.4.2.21). Catalysed by nicotinate-nucleotide--dimethylbenzimidazole phosphoribosyltransferase: cobT (TREAZ_2263).
  Adenosine-GDP-cobinamide + alpha-Ribazole => Cobamide coenzyme. Cobamide coenzyme + GMP <=> Adenosine-GDP-cobinamide + alpha-Ribazole (R05223, EC 2.7.8.26). Catalysed by adenosylcobinamide-GDP ribazoletransferase: cobS (TREAZ_2264).
  Nicotinate D-ribonucleotide => Deamino-NAD+. ATP + Nicotinate D-ribonucleotide <=> Diphosphate + Deamino-NAD+ (R03005, EC 2.7.7.18). Catalysed by nicotinate-nucleotide adenylyltransferase: TREAZ_3497.
  Deamino-NAD+ => NAD+. ATP + Deamino-NAD+ + L-Glutamine + H2O <=> AMP + Diphosphate + NAD+ + L-Glutamate (R00257, EC 6.3.5.1). Catalysed by NAD+ synthase (glutamine-hydrolysing): TREAZ_2846.
  D-Fructose 6-phosphate => D-Mannose 6-phosphate. D-Mannose 6-phosphate <=> D-Fructose 6-phosphate (R00772, EC 5.3.1.8). Catalysed by mannose-6-phosphate isomerase: manA (TREAZ_0923).
  6-(Hydroxymethyl)-7,8-dihydropterin => Dihydropteroate. 6-(Hydroxymethyl)-7,8-dihydropterin + 4-Aminobenzoate <=> Dihydropteroate + H2O (R03066, EC 2.5.1.15). Catalysed by dihydropteroate synthase: folP (TREAZ_0146).
  6-Hydroxymethyl-7,8-dihydropterin diphosphate => Dihydropteroate. 6-Hydroxymethyl-7,8-dihydropterin diphosphate + 4-Aminobenzoate <=> Diphosphate + Dihydropteroate (R03067, EC 2.5.1.15). Catalysed by dihydropteroate synthase: folP.
  Dihydropteroate => Dihydrofolate. ATP + Dihydropteroate + L-Glutamate <=> ADP + Orthophosphate + Dihydrofolate (R02237, EC 6.3.2.12, 6.3.2.17). Catalysed by dihydrofolate synthase / folylpolyglutamate synthase: TREAZ_0703.
  UDP-glucose => UDP-glucuronate. UDP-glucose + H2O + 2 NAD+ <=> UDP-glucuronate + 2 NADH + 2 H+ (R00286, EC 1.1.1.22). Catalysed by UDPglucose 6-dehydrogenase: TREAZ_0668.
  D-Glucuronate => L-Gulonate. L-Gulonate + NADP+ <=> D-Glucuronate + NADPH + H+ (R01481, EC 1.1.1.2). Catalysed by alcohol dehydrogenase (NADP+): TREAZ_1414.
  2-Oxo-3-hydroxy-4-phosphobutanoate <=> O-Phospho-4-hydroxy-L-threonine. O-Phospho-4-hydroxy-L-threonine + 2-Oxoglutarate <=> 2-Oxo-3-hydroxy-4-phosphobutanoate + L-Glutamate (R05085, EC 2.6.1.52). Catalysed by phosphoserine aminotransferase: serC (TREAZ_2880).
  2-Dehydropantoate => (R)-Pantoate. (R)-Pantoate + NADP+ <=> 2-Dehydropantoate + NADPH + H+ (R02472, EC 1.1.1.169). Catalysed by 2-dehydropantoate 2-reductase: panE (TREAZ_2833).
  Thiamine => Thiamin diphosphate. ATP + Thiamine <=> AMP + Thiamin diphosphate (R00619, EC 2.7.6.2). Catalysed by thiamine pyrophosphokinase: TREAZ_3327.
  Dethiobiotin => Biotin. Dethiobiotin + Sulfur donor + 2 S-Adenosyl-L-methionine + 2 e- + 2 H+ <=> Biotin + 2 L-Methionine + 2 5'-Deoxyadenosine (R01078, EC 2.8.1.6). Catalysed by biotin synthase: TREAZ_2979.
  (2R)-3-Sulfolactate => 3-Sulfopyruvate. (2R)-3-Sulfolactate + NAD+ <=> 3-Sulfopyruvate + NADH + H+ (R07136, EC 1.1.1.337). Catalysed by L-2-hydroxycarboxylate dehydrogenase (NAD+): TREAZ_1631.
  L-Valine <=> 3-Methyl-2-oxobutanoic acid. L-Valine + 2-Oxoglutarate <=> 3-Methyl-2-oxobutanoic acid + L-Glutamate (R01214, EC 2.6.1.42). Catalysed by branched-chain amino acid aminotransferase: ilvE (TREAZ_2999).
  3-Aminopropanal => beta-Alanine. 3-Aminopropanal + NAD+ + H2O <=> beta-Alanine + NADH + H+ (R00904, EC 1.2.1.3). Catalysed by aldehyde dehydrogenase (NAD+): TREAZ_1835.
  Phylloquinone => Phylloquinol. Phylloquinone + NADH + H+ <=> Phylloquinol + NAD+ (R03816, EC 1.6.5.2). Catalysed by NAD(P)H dehydrogenase (quinone): TREAZ_1524.
  GTP => 7,8-Dihydroneopterin 3'-triphosphate. GTP + H2O <=> 7,8-Dihydroneopterin 3'-triphosphate + Formate (R00424, EC 3.5.4.16). Catalysed by GTP cyclohydrolase IB: TREAZ_3329.
  7,8-Dihydroneopterin 3'-triphosphate => 6-Pyruvoyltetrahydropterin. 7,8-Dihydroneopterin 3'-triphosphate <=> 6-Pyruvoyltetrahydropterin + Triphosphate (R04286, EC 4.2.3.12). Catalysed by 6-pyruvoyltetrahydropterin/6-carboxytetrahydropterin synthase: TREAZ_0075.
  4-Methyl-5-(2-phosphooxyethyl)thiazole + 4-Amino-5-hydroxymethyl-2-methylpyrimidine diphosphate => Thiamin monophosphate. 4-Amino-5-hydroxymethyl-2-methylpyrimidine diphosphate + 4-Methyl-5-(2-phosphooxyethyl)thiazole <=> Diphosphate + Thiamin monophosphate (R03223, EC 2.5.1.3). Catalysed by thiamine-phosphate pyrophosphorylase: thiE.
  Menaquinone => Menaquinol. Menaquinone + H+ + NADH <=> Menaquinol + NAD+ (R02964, EC 1.6.5.2). Catalysed by NAD(P)H dehydrogenase (quinone): TREAZ_1524.
  NAD+ => NADP+. ATP + NAD+ <=> ADP + NADP+ (R00104, EC 2.7.1.23). Catalysed by NAD+ kinase: TREAZ_0825.
  Tetrahydrofolate <=> THF-L-glutamate. ATP + Tetrahydrofolate + L-Glutamate <=> ADP + Orthophosphate + THF-L-glutamate (R00942, EC 6.3.2.17). Catalysed by dihydrofolate synthase / folylpolyglutamate synthase: TREAZ_0703.
  4-Amino-5-hydroxymethyl-2-methylpyrimidine => 4-Amino-2-methyl-5-(phosphooxymethyl)pyrimidine. ATP + 4-Amino-5-hydroxymethyl-2-methylpyrimidine <=> ADP + 4-Amino-2-methyl-5-(phosphooxymethyl)pyrimidine (R03471, EC 2.7.1.49). Catalysed by hydroxymethylpyrimidine/phosphomethylpyrimidine kinase: thiD_2.
  5-(2-Hydroxyethyl)-4-methylthiazole => 4-Methyl-5-(2-phosphooxyethyl)thiazole. ATP + 5-(2-Hydroxyethyl)-4-methylthiazole <=> ADP + 4-Methyl-5-(2-phosphooxyethyl)thiazole (R04448, EC 2.7.1.50). Catalysed by hydroxyethylthiazole kinase: thiM (TREAZ_1523).
  Enzyme N6-(dihydrolipoyl)lysine <=> Enzyme N6-(lipoyl)lysine. Enzyme N6-(dihydrolipoyl)lysine + NAD+ <=> Enzyme N6-(lipoyl)lysine + NADH + H+ (R07618, EC 1.8.1.4). Catalysed by dihydrolipoyl dehydrogenase: lpdA (TREAZ_3438).
  Pyridoxal <=> Pyridoxal phosphate. ATP + Pyridoxal <=> ADP + Pyridoxal phosphate (R00174, EC 2.7.1.35). Catalysed by pyridoxine kinase: thiD_1 (TREAZ_2018).
  L-Methionine => S-Adenosyl-L-methionine. Orthophosphate + Diphosphate + S-Adenosyl-L-methionine <=> ATP + L-Methionine + H2O (R00177, EC 2.5.1.6). Catalysed by S-adenosylmethionine synthetase: metK_2 (TREAZ_1726), metK_1 (TREAZ_2180).
  Nicotinamide => Nicotinate. Nicotinamide + H2O <=> Nicotinate + Ammonia (R01268, EC 3.5.1.19). Catalysed by nicotinamidase/pyrazinamidase: TREAZ_0884.
  Nicotinate => Nicotinate D-ribonucleotide. Nicotinate D-ribonucleotide + Diphosphate + ADP + Orthophosphate <=> Nicotinate + 5-Phospho-alpha-D-ribose 1-diphosphate + ATP + H2O + H+ (R01724, EC 6.3.4.21). Catalysed by nicotinate phosphoribosyltransferase: TREAZ_0885.
  Pyridoxine <=> Pyridoxine phosphate. ATP + Pyridoxine <=> ADP + Pyridoxine phosphate (R01909, EC 2.7.1.35). Catalysed by pyridoxine kinase: thiD_1.
  L-Cysteine => [Enzyme]-S-sulfanylcysteine. [Enzyme]-cysteine + L-Cysteine <=> [Enzyme]-S-sulfanylcysteine + L-Alanine (R07460, EC 2.8.1.7). Catalysed by cysteine desulfurase: TREAZ_0255, TREAZ_0459.
  Octanoic acid => [Lipoyl-carrier protein E2]-N6-octanoyl-L-lysine. ATP + Octanoic acid + Lipoyl-carrier protein E2 <=> [Lipoyl-carrier protein E2]-N6-octanoyl-L-lysine + AMP + Diphosphate (R12429, EC 6.3.1.20). Catalysed by lipoate---protein ligase: TREAZ_0929.
  THF-polyglutamate <=> THF-polyglutamate. ATP + THF-polyglutamate(n) + L-Glutamate <=> ADP + Orthophosphate + THF-polyglutamate(n+1) (R04241, EC 6.3.2.17). Catalysed by dihydrofolate synthase / folylpolyglutamate synthase: TREAZ_0703.

Other genes on the map:
  folK (TREAZ_0512): 2-amino-4-hydroxy-6-hydroxymethyldihydropteridine diphosphokinase [K00950; EC 2.7.6.3]

The pathway described above: Biosynthesis of cofactors - Leadbettera azotonutricia
KEGG pathway taz01240
Class: Pathway map

Modules complete in this genome:
  Adenine ribonucleotide biosynthesis, IMP => ADP,ATP (M00049)
  Pyrimidine ribonucleotide biosynthesis, UMP => UDP/UTP,CDP/CTP (M00052)
  C1-unit interconversion, prokaryotes (M00140)
